Cardiolipin Biosynthesis CL(18:1(11Z)/22:5(4Z,7Z,10Z,13Z,16Z)/18:1(9Z)/16:0) (SMP0028760, PW029637)

Organism: Homo sapiens
Category: Metabolic

Summary
Cardiolipin (CL) is an important component of the inner mitochondrial membrane where it constitutes about 20% of the total lipid composition. It is essential for the optimal function of numerous enzymes that are involved in mitochondrial energy metabolism. (Wikipedia) Cardiolipin biosynthesis occurs mainly in the mitochondria, but there also exists an alternative synthesis route for CDP-diacylglycerol that takes place in the endoplasmic reticulum. This second route may supplement this pathway. All membrane-localized enzymes are coloured dark green in the image. First, dihydroxyacetone phosphate (or glycerone phosphate) from glycolysis is used by the cytosolic enzyme glycerol-3-phosphate dehydrogenase [NAD(+)] to synthesize sn-glycerol 3-phosphate. Second, the mitochondrial outer membrane enzyme glycerol-3-phosphate acyltransferase esterifies an acyl-group to the sn-1 position of sn-glycerol 3-phosphate to form 1-acyl-sn-glycerol 3-phosphate (lysophosphatidic acid or LPA). Third, the enzyme 1-acyl-sn-glycerol-3-phosphate acyltransferase converts LPA into phosphatidic acid (PA or 1,2-diacyl-sn-glycerol 3-phosphate) by esterifying an acyl-group to the sn-2 position of the glycerol backbone. PA is then transferred to the inner mitochondrial membrane to continue cardiolipin synthesis. Fourth, magnesium-dependent phosphatidate cytidylyltransferase catalyzes the conversion of PA into CDP-diacylglycerol. Fifth, CDP-diacylglycerol--glycerol-3-phosphate 3-phosphatidyltransferase synthesizes phosphatidylglycerophosphate (PGP). Sixth, phosphatidylglycerophosphatase and protein-tyrosine phosphatase dephosphorylates PGP to form phosphatidylglycerol (PG). Last, cardiolipin synthase catalyzes the synthesis of cardiolipin by transferring a phosphatidyl group from a second CDP-diacylglycerol to PG. It requires a divalent metal cation cofactor.

Steps
1. NADH + Dihydroxyacetone phosphate + Hydrogen Ion => NAD + Glycerol 3-phosphate; catalyst: Glycerol-3-phosphate dehydrogenase [NAD(+)], cytoplasmic (GPD1)
2. Glycerol 3-phosphate + cis-Vaccenoyl-CoA => Coenzyme A + LPA(18:1(11Z)/0:0); catalyst: Glycerol-3-phosphate acyltransferase 1, mitochondrial (GPAM)
3. Osbondoyl-CoA + LPA(18:1(11Z)/0:0) => Coenzyme A + PA(18:1(11Z)/22:5(4Z,7Z,10Z,13Z,16Z)); catalyst: 1-acyl-sn-glycerol-3-phosphate acyltransferase epsilon (AGPAT5)
4. Cytidine triphosphate + PA(18:1(11Z)/22:5(4Z,7Z,10Z,13Z,16Z)) => CDP-DG(18:1(11Z)/22:5(4Z,7Z,10Z,13Z,16Z)) + Pyrophosphate; catalyst: Phosphatidate cytidylyltransferase 2 (CDS2); EC 2.7.7.41
5. CDP-DG(18:1(11Z)/22:5(4Z,7Z,10Z,13Z,16Z)) + Glycerol 3-phosphate => Cytidine monophosphate + PGP(18:1(11Z)/22:5(4Z,7Z,10Z,13Z,16Z)); catalyst: CDP-diacylglycerol--glycerol-3-phosphate 3-phosphatidyltransferase, mitochondrial (PGS1); EC 2.7.8.5
6. Water + PGP(18:1(11Z)/22:5(4Z,7Z,10Z,13Z,16Z)) => PG(18:1(11Z)/22:5(4Z,7Z,10Z,13Z,16Z)) + Phosphate; catalyst: Phosphatidylglycerophosphatase and protein-tyrosine phosphatase 1 (PTPMT1)
7. CDP-DG(18:1(9Z)/16:0) + PG(18:1(11Z)/22:5(4Z,7Z,10Z,13Z,16Z)) => Cytidine monophosphate + CL(18:1(11Z)/22:5(4Z,7Z,10Z,13Z,16Z)/18:1(9Z)/16:0); catalyst: Cardiolipin synthase (CRLS1)

Linked pathways
Glycolysis via Dihydroxyacetone phosphate

Proteins
Phosphatidate cytidylyltransferase 2 (CDS2, O95674); Cardiolipin synthase (CRLS1, Q9UJA2); CDP-diacylglycerol--glycerol-3-phosphate 3-phosphatidyltransferase, mitochondrial (PGS1, Q32NB8); Glycerol-3-phosphate acyltransferase 1, mitochondrial (GPAM, Q9HCL2); Glycerol-3-phosphate dehydrogenase [NAD(+)], cytoplasmic (GPD1, P21695); Phosphatidylglycerophosphatase and protein-tyrosine phosphatase 1 (PTPMT1, Q8WUK0); 1-acyl-sn-glycerol-3-phosphate acyltransferase epsilon (AGPAT5, Q9NUQ2)

Metabolites
CDP-DG(18:1(11Z)/22:5(4Z,7Z,10Z,13Z,16Z)); CDP-DG(18:1(9Z)/16:0); CL(18:1(11Z)/22:5(4Z,7Z,10Z,13Z,16Z)/18:1(9Z)/16:0); Coenzyme A; Cytidine monophosphate; Cytidine triphosphate; Dihydroxyacetone phosphate; Glycerol 3-phosphate; Hydrogen Ion; LPA(18:1(11Z)/0:0); NAD; NADH; Osbondoyl-CoA; PA(18:1(11Z)/22:5(4Z,7Z,10Z,13Z,16Z)); PG(18:1(11Z)/22:5(4Z,7Z,10Z,13Z,16Z)); PGP(18:1(11Z)/22:5(4Z,7Z,10Z,13Z,16Z)); Phosphate; Pyrophosphate; Water; cis-Vaccenoyl-CoA

References
PMID 16678169, PMID 21173190, PMID 22409430, PMID 18238778, PMID 16460752, PMID 24549054, PMID 7772607, PMID 14702039, PMID 17974005